A KEGG organism pathway
Organism: Ictalurus furcatus (blue catfish) (Eukaryotes > Animals > Fishes > Siluriformes)
The steps and any description are KEGG's general ones. This genome's genes are matched to them by orthology.

Reaction sequence 1:
(1) Glycerone phosphate <=> D-Glyceraldehyde 3-phosphate. D-Glyceraldehyde 3-phosphate <=> Glycerone phosphate (R01015, EC 5.3.1.1). Catalysed by triosephosphate isomerase (TIM): tpi1b (128608133).
(2) D-Glyceraldehyde 3-phosphate <=> 3-Phospho-D-glyceroyl phosphate. D-Glyceraldehyde 3-phosphate + Orthophosphate + NAD+ <=> 3-Phospho-D-glyceroyl phosphate + NADH + H+ (R01061, EC 1.2.1.12). Catalysed by glyceraldehyde 3-phosphate dehydrogenase (phosphorylating): gapdh (128610648).
(3) 3-Phospho-D-glyceroyl phosphate <=> 3-Phospho-D-glycerate. ATP + 3-Phospho-D-glycerate <=> ADP + 3-Phospho-D-glyceroyl phosphate (R01512, EC 2.7.2.3). Catalysed by phosphoglycerate kinase: pgk1 (128621980).
(4) 3-Phospho-D-glycerate <=> 2-Phospho-D-glycerate. 2-Phospho-D-glycerate <=> 3-Phospho-D-glycerate (R01518, EC 5.4.2.11). Catalysed by 2,3-bisphosphoglycerate-dependent phosphoglycerate mutase: pgam1b (128601936), pgam1a (128605621), pgam2 (128622063).
(5) 2-Phospho-D-glycerate <=> Phosphoenolpyruvate. 2-Phospho-D-glycerate <=> Phosphoenolpyruvate + H2O (R00658, EC 4.2.1.11). Catalysed by enolase 1/2/3: 128603325, eno1b (128614503), eno2 (128615935), eno3 (128619294), eno1a (128619499); enolase 4: eno4 (128612450).
(6) Phosphoenolpyruvate => Pyruvate. ATP + Pyruvate <=> ADP + Phosphoenolpyruvate (R00200, EC 2.7.1.40). Catalysed by pyruvate kinase: pkma (128606457), pkmb (128618533).

Reaction sequence 2:
(1) Ammonia => Carbamoyl phosphate. 2 ATP + Ammonia + CO2 + H2O <=> 2 ADP + Orthophosphate + Carbamoyl phosphate (R00149, EC 6.3.4.16). Catalysed by carbamoyl-phosphate synthase (ammonia): cps1 (128608489).
(2) Carbamoyl phosphate + L-Ornithine => L-Citrulline. Carbamoyl phosphate + L-Ornithine <=> Orthophosphate + L-Citrulline (R01398, EC 2.1.3.3). Catalysed by ornithine carbamoyltransferase: 128609168, 128609169.
(3) L-Citrulline + L-Aspartate => N-(L-Arginino)succinate. ATP + L-Citrulline + L-Aspartate <=> AMP + Diphosphate + N-(L-Arginino)succinate (R01954, EC 6.3.4.5). Catalysed by argininosuccinate synthase: ass1 (128603527).
(4) N-(L-Arginino)succinate => L-Arginine + Fumarate. N-(L-Arginino)succinate <=> Fumarate + L-Arginine (R01086, EC 4.3.2.1). Catalysed by argininosuccinate lyase: asl (128622242), 128622555.
(5) L-Arginine => L-Ornithine + Urea. L-Arginine + H2O <=> L-Ornithine + Urea (R00551, EC 3.5.3.1). Catalysed by arginase: arg2 (128605108), arg1 (128616812).

Reaction sequence 3:
(1) D-Fructose 6-phosphate + D-Glyceraldehyde 3-phosphate <=> D-Erythrose 4-phosphate + D-Xylulose 5-phosphate (R01067, EC 2.2.1.1). Catalysed by transketolase: 128607645, tktb (128619366).
(2) D-Erythrose 4-phosphate + D-Fructose 6-phosphate <=> Sedoheptulose 7-phosphate + D-Glyceraldehyde 3-phosphate. Sedoheptulose 7-phosphate + D-Glyceraldehyde 3-phosphate <=> D-Erythrose 4-phosphate + D-Fructose 6-phosphate (R08575, EC 2.2.1.2). Catalysed by transaldolase: taldo1 (128606383).
(3) Sedoheptulose 7-phosphate + D-Glyceraldehyde 3-phosphate <=> D-Ribose 5-phosphate + D-Xylulose 5-phosphate (R01641, EC 2.2.1.1). Catalysed by transketolase: 128607645, tktb.
(4) D-Xylulose 5-phosphate <=> D-Ribulose 5-phosphate. D-Ribulose 5-phosphate <=> D-Xylulose 5-phosphate (R01529, EC 5.1.3.1). Catalysed by ribulose-phosphate 3-epimerase: rpe (128608530).
(5) D-Ribulose 5-phosphate <=> D-Ribose 5-phosphate. D-Ribose 5-phosphate <=> D-Ribulose 5-phosphate (R01056, EC 5.3.1.6). Catalysed by ribose 5-phosphate isomerase A: rpia (128605490).

Reaction sequence 4:
(1) Oxaloacetate + Acetyl-CoA => Citrate. Citrate + CoA <=> Acetyl-CoA + H2O + Oxaloacetate (R00351, EC 2.3.3.1). Catalysed by citrate synthase: cs (128619182).
(2) Citrate => Isocitrate. Citrate <=> cis-Aconitate + H2O (R01325, EC 4.2.1.3). Catalysed by aconitate hydratase: aco1 (128609989), aco2 (128616810). Then: Isocitrate <=> cis-Aconitate + H2O (R01900, EC 4.2.1.3). Catalysed by aconitate hydratase: aco1, aco2. Alternatively: Citrate <=> Isocitrate (R01324, EC 4.2.1.3). Catalysed by aconitate hydratase: aco1, aco2.
(3) Isocitrate => 2-Oxoglutarate. Isocitrate + NADP+ <=> Oxalosuccinate + NADPH + H+ (R01899, EC 1.1.1.42). Catalysed by isocitrate dehydrogenase: idh2 (128606812), idh1 (128608725). Then: Oxalosuccinate <=> 2-Oxoglutarate + CO2 (R00268, EC 1.1.1.42). Catalysed by isocitrate dehydrogenase: idh2, idh1. Alternatively: Isocitrate + NADP+ <=> 2-Oxoglutarate + CO2 + NADPH + H+ (R00267, EC 1.1.1.42). Catalysed by isocitrate dehydrogenase: idh2, idh1. Alternatively: Isocitrate + NAD+ <=> 2-Oxoglutarate + CO2 + NADH + H+ (R00709, EC 1.1.1.41). Catalysed by isocitrate dehydrogenase (NAD+): idh3a (128618174), idh3g (128618922), 128619098, idh3b (128622143).

Reaction sequence 5:
(1) 3-Phospho-D-glycerate <=> 3-Phosphonooxypyruvate. 3-Phospho-D-glycerate + NAD+ <=> 3-Phosphonooxypyruvate + NADH + H+ (R01513, EC 1.1.1.95). Catalysed by D-3-phosphoglycerate dehydrogenase / 2-oxoglutarate reductase: phgdh (128608999).
(2) 3-Phosphonooxypyruvate <=> O-Phospho-L-serine. O-Phospho-L-serine + 2-Oxoglutarate <=> 3-Phosphonooxypyruvate + L-Glutamate (R04173, EC 2.6.1.52). Catalysed by phosphoserine aminotransferase: psat1 (128599125).
(3) O-Phospho-L-serine => L-Serine. O-Phospho-L-serine + H2O <=> L-Serine + Orthophosphate (R00582, EC 3.1.3.3). Catalysed by phosphoserine phosphatase: psph (128623967).

Reaction sequence 6:
(1) L-Glutamate => L-Glutamyl 5-phosphate. ATP + L-Glutamate <=> ADP + L-Glutamyl 5-phosphate (R00239, EC 2.7.2.11). Catalysed by delta-1-pyrroline-5-carboxylate synthetase: aldh18a1 (128617121).
(2) L-Glutamyl 5-phosphate => L-Glutamate 5-semialdehyde. L-Glutamate 5-semialdehyde + Orthophosphate + NADP+ <=> L-Glutamyl 5-phosphate + NADPH + H+ (R03313, EC 1.2.1.41). Catalysed by delta-1-pyrroline-5-carboxylate synthetase: aldh18a1.
(3) L-Glutamate 5-semialdehyde => (S)-1-Pyrroline-5-carboxylate. L-Glutamate 5-semialdehyde <=> (S)-1-Pyrroline-5-carboxylate + H2O (R03314). Non-enzymatic.
(4) (S)-1-Pyrroline-5-carboxylate => L-Proline. L-Proline + NADP+ <=> (S)-1-Pyrroline-5-carboxylate + NADPH + H+ (R01251, EC 1.5.1.2). Catalysed by pyrroline-5-carboxylate reductase: pycr1b (128613499), pycr3 (128620711).

Reaction sequence 7:
(1) L-Serine + L-Homocysteine => L-Cystathionine. L-Serine + L-Homocysteine <=> L-Cystathionine + H2O (R01290, EC 4.2.1.22). Catalysed by cystathionine beta-synthase: cbsa (128601987), 128608454.
(2) L-Cystathionine => L-Cysteine. L-Cystathionine + H2O <=> L-Cysteine + Ammonia + 2-Oxobutanoate (R01001, EC 4.4.1.1). Catalysed by cystathionine gamma-lyase: 128614859.

Further reactions:
- 3-Methyl-2-oxobutanoic acid <=> L-Valine. L-Valine + 2-Oxoglutarate <=> 3-Methyl-2-oxobutanoic acid + L-Glutamate (R01214, EC 2.6.1.42). Catalysed by branched-chain amino acid aminotransferase: bcat2 (128603685), bcat1 (128623174).
- (S)-3-Methyl-2-oxopentanoic acid <=> L-Isoleucine. L-Isoleucine + 2-Oxoglutarate <=> (S)-3-Methyl-2-oxopentanoic acid + L-Glutamate (R02199, EC 2.6.1.42). Catalysed by branched-chain amino acid aminotransferase: bcat2, bcat1.
- L-Homocysteine => L-Methionine. 5-Methyltetrahydrofolate + L-Homocysteine <=> Tetrahydrofolate + L-Methionine (R00946, EC 2.1.1.13). Catalysed by 5-methyltetrahydrofolate--homocysteine methyltransferase: mtr (128616953).
- L-Glutamate => N-Acetyl-L-glutamate. Acetyl-CoA + L-Glutamate <=> CoA + N-Acetyl-L-glutamate (R00259, EC 2.3.1.1). Catalysed by N-acetylglutamate synthase: nags (128600505).
- L-Threonine => 2-Oxobutanoate. L-Threonine <=> 2-Oxobutanoate + Ammonia (R00996, EC 4.3.1.19). Catalysed by threonine dehydratase: 128605852; L-serine/L-threonine ammonia-lyase: 128599289, sdsl (128612323).
- L-Methionine => S-Adenosyl-L-methionine. Orthophosphate + Diphosphate + S-Adenosyl-L-methionine <=> ATP + L-Methionine + H2O (R00177, EC 2.5.1.6). Catalysed by S-adenosylmethionine synthetase: mat2ab (128599123), mat1a (128605520), mat2aa (128620000), mat2al (128620710), mat2b (128622358).
- N-Acetylornithine => L-Ornithine. N-Acetylornithine + H2O <=> Acetate + L-Ornithine (R00669, EC 3.5.1.14). Catalysed by aminoacylase: 128624907.
- D-Fructose 6-phosphate <=> D-Fructose 1,6-bisphosphate. ATP + D-Fructose 6-phosphate <=> ADP + D-Fructose 1,6-bisphosphate (R00756, EC 2.7.1.11). Catalysed by 6-phosphofructokinase 1: pfkla (128609064), pfklb (128613396), pfkmb (128614775), pfkpa (128614816), pfkma (128619287).
- D-Fructose 1,6-bisphosphate <=> D-Glyceraldehyde 3-phosphate. D-Fructose 1,6-bisphosphate <=> Glycerone phosphate + D-Glyceraldehyde 3-phosphate (R01068, EC 4.1.2.13). Catalysed by fructose-bisphosphate aldolase, class I: aldob (128611863), aldoab (128617397), aldoca (128621729), aldocb (128622494).
- Phenylpyruvate => L-Phenylalanine. L-Phenylalanine + 2-Oxoglutarate <=> Phenylpyruvate + L-Glutamate (R00694, EC 2.6.1.1). Catalysed by aspartate aminotransferase, cytoplasmic: got1 (128605608), got1l1 (128607502); aspartate aminotransferase, mitochondrial: got2a (128606750).
- 3-(4-Hydroxyphenyl)pyruvate => L-Tyrosine. L-Tyrosine + 2-Oxoglutarate <=> 3-(4-Hydroxyphenyl)pyruvate + L-Glutamate (R00734, EC 2.6.1.1). Catalysed by aspartate aminotransferase, cytoplasmic: got1, got1l1; aspartate aminotransferase, mitochondrial: got2a.
- D-Ribose 5-phosphate => 5-Phospho-alpha-D-ribose 1-diphosphate. ATP + D-Ribose 5-phosphate <=> AMP + 5-Phospho-alpha-D-ribose 1-diphosphate (R01049, EC 2.7.6.1). Catalysed by ribose-phosphate pyrophosphokinase: 128602123, prps1a (128603581), prps1b (128611442).
- Pyruvate => Oxaloacetate. ATP + Pyruvate + HCO3- <=> ADP + Orthophosphate + Oxaloacetate (R00344, EC 6.4.1.1). Catalysed by pyruvate carboxylase: pcxb (128610144), pcxa (128622366).
- L-Aspartate <=> Oxaloacetate. L-Aspartate + 2-Oxoglutarate <=> Oxaloacetate + L-Glutamate (R00355, EC 2.6.1.1). Catalysed by aspartate aminotransferase, cytoplasmic: got1, got1l1; aspartate aminotransferase, mitochondrial: got2a.
- L-Aspartate => L-Asparagine. ATP + L-Aspartate + L-Glutamine + H2O <=> AMP + Diphosphate + L-Asparagine + L-Glutamate (R00578, EC 6.3.5.4). Catalysed by asparagine synthase (glutamine-hydrolysing): asns (128615298).
- L-Glutamate => L-Glutamine. ATP + L-Glutamate + Ammonia <=> ADP + Orthophosphate + L-Glutamine (R00253, EC 6.3.1.2). Catalysed by glutamine synthetase: 128614671, 128614672, 128622409, glula (128624274).
- L-Threonine <=> Glycine. L-Threonine <=> Glycine + Acetaldehyde (R00751, EC 4.1.2.48). Catalysed by threonine aldolase: tha1 (128617384).
- Glycine <=> L-Serine. 5,10-Methylenetetrahydrofolate + Glycine + H2O <=> Tetrahydrofolate + L-Serine (R00945, EC 2.1.2.1). Catalysed by glycine hydroxymethyltransferase: 128600223, 128600224, shmt2 (128614638).
- L-Serine => Pyruvate. L-Serine <=> Pyruvate + Ammonia (R00220, EC 4.3.1.17, 4.3.1.19). Catalysed by threonine dehydratase: 128605852; L-serine/L-threonine ammonia-lyase: 128599289, sdsl.
- 2-Oxoglutarate <=> L-Glutamate. L-Alanine + 2-Oxoglutarate <=> Pyruvate + L-Glutamate (R00258, EC 2.6.1.2). Catalysed by alanine transaminase: gpt2 (128602702), 128610404, si:ch211-217a12.1 (128616788), gpt (128624304).
- (S)-1-Pyrroline-5-carboxylate => L-Proline. L-Proline + NAD+ <=> (S)-1-Pyrroline-5-carboxylate + NADH + H+ (R01248, EC 1.5.1.2). Catalysed by pyrroline-5-carboxylate reductase: pycr1b, pycr3.
- L-Phenylalanine => L-Tyrosine. Tetrahydrobiopterin + L-Phenylalanine + Oxygen <=> Dihydrobiopterin + L-Tyrosine + H2O (R01795, EC 1.14.16.1). Catalysed by phenylalanine-4-hydroxylase: pah (128623225).
- L-Leucine <=> 4-Methyl-2-oxopentanoate. L-Leucine + 2-Oxoglutarate <=> 4-Methyl-2-oxopentanoate + L-Glutamate (R01090, EC 2.6.1.42). Catalysed by branched-chain amino acid aminotransferase: bcat2, bcat1.

Name of this pathway: Biosynthesis of amino acids - Ictalurus furcatus (blue catfish)
KEGG pathway ifu01230
Class: Pathway map

This map presents a modular architecture of the biosynthesis pathways of twenty amino acids, which may be viewed as consisting of the core part and its extensions. The core part is the KEGG module for conversion of three-carbon compounds from glyceraldehyde-3P to pyruvate, together with the pathways around serine and glycine. This KEGG module is the most conserved one in the KEGG MODULE database and is found in almost all the completely sequenced genomes. The extensions are the pathways containing the reaction modules RM001, RM033, RM032, and RM002 for biosynthesis of branched-chain amino acids (left) and basic amino acids (bottom), and the pathways for biosynthesis of histidine and aromatic amino acids (top right). It is interesting to note that the so-called essential amino acids that cannot be synthesized in human and other organisms generally appear in these extensions. Furthermore, the bottom extension of basic amino acids appears to be most divergent containing multiple pathways for lysine biosynthesis and multiple gene sets for arginine biosynthesis.

Modules complete in this genome:
- Serine biosynthesis, glycerate-3P => serine (M00020)
- Urea cycle (M00029)
- Cysteine biosynthesis, homocysteine + serine => cysteine (M00338)
- Citrate cycle, first carbon oxidation, oxaloacetate => 2-oxoglutarate (M00010)
- Glycolysis, core module involving three-carbon compounds (M00002)
- PRPP biosynthesis, ribose-5P => PRPP (M00005)
- Pentose phosphate pathway, non-oxidative phase, fructose-6P => ribose-5P (M00007)
- Proline biosynthesis, glutamate => proline (M00015)
- Arginine biosynthesis, ornithine => arginine (M00844)
